Pathway: Biosynthesis of cofactors - Epinephelus lanceolatus (giant grouper)
KEGG pathway ely01240
Organism: Epinephelus lanceolatus (giant grouper) (Eukaryotes > Animals > Fishes > other Teleostei)
Derived from the reference map by orthology, which does not show that the pathway is active here.
Class: Pathway map

## NAD biosynthesis, tryptophan => quinolinate => NAD (module M00912, complete in this genome)
Step 1: L-Tryptophan => L-Formylkynurenine. L-Tryptophan + Oxygen <=> L-Formylkynurenine (R00678, EC 1.13.11.11, 1.13.11.52). Catalysed by tryptophan 2,3-dioxygenase: tdo2a (117261069); indoleamine 2,3-dioxygenase: 117248703, ido1 (117252223).
Step 2: L-Formylkynurenine => L-Kynurenine. L-Formylkynurenine + H2O <=> Formate + L-Kynurenine (R01959, EC 3.5.1.9). Catalysed by arylformamidase: afmid (117255606).
Step 3: L-Kynurenine => 3-Hydroxy-L-kynurenine. L-Kynurenine + Oxygen + NADPH + H+ <=> 3-Hydroxy-L-kynurenine + NADP+ + H2O (R01960, EC 1.14.13.9). Catalysed by kynurenine 3-monooxygenase: kmo (117248184).
Step 4: 3-Hydroxy-L-kynurenine => 3-Hydroxyanthranilate. 3-Hydroxy-L-kynurenine + H2O <=> 3-Hydroxyanthranilate + L-Alanine (R02668, EC 3.7.1.3). Catalysed by kynureninase: kynu (117250061).
Step 5: 3-Hydroxyanthranilate => 2-Amino-3-carboxymuconate semialdehyde. 3-Hydroxyanthranilate + Oxygen <=> 2-Amino-3-carboxymuconate semialdehyde (R02665, EC 1.13.11.6). Catalysed by 3-hydroxyanthranilate 3,4-dioxygenase: haao (117248602).
Step 6: 2-Amino-3-carboxymuconate semialdehyde => Quinolinate. Quinolinate + H2O <=> 2-Amino-3-carboxymuconate semialdehyde (R04293). Non-enzymatic.
Step 7: Quinolinate => Nicotinate D-ribonucleotide. Nicotinate D-ribonucleotide + Diphosphate + CO2 <=> Quinolinate + 5-Phospho-alpha-D-ribose 1-diphosphate (R03348, EC 2.4.2.19). Catalysed by nicotinate-nucleotide pyrophosphorylase (carboxylating): 117255008.
Step 8: Nicotinate D-ribonucleotide => Deamino-NAD+. ATP + Nicotinate D-ribonucleotide <=> Diphosphate + Deamino-NAD+ (R03005, EC 2.7.7.1, 2.7.7.18). Catalysed by nicotinamide mononucleotide adenylyltransferase: nmnat1 (117258687), nmnat2 (117271976), nmnat3 (117272118).
Step 9: Deamino-NAD+ => NAD+. ATP + Deamino-NAD+ + L-Glutamine + H2O <=> AMP + Diphosphate + NAD+ + L-Glutamate (R00257, EC 6.3.5.1). Catalysed by NAD+ synthase (glutamine-hydrolysing): nadsyn1 (117269392).

## Ubiquinone biosynthesis, eukaryotes, 4-hydroxybenzoate + polyprenyl-PP => ubiquinone (module M00128, complete in this genome)
Step 1: 4-Hydroxybenzoate + all-trans-Polyprenyl diphosphate => 4-Hydroxy-3-polyprenylbenzoate. all-trans-Polyprenyl diphosphate + 4-Hydroxybenzoate <=> 4-Hydroxy-3-polyprenylbenzoate + Diphosphate (R05000, EC 2.5.1.39). Catalysed by 4-hydroxybenzoate polyprenyltransferase: coq2 (117252273).
Step 2: 4-Hydroxy-3-polyprenylbenzoate => 3,4-Dihydroxy-5-polyprenylbenzoate. 4-Hydroxy-3-polyprenylbenzoate + 2 Reduced [2Fe-2S] ferredoxin + Oxygen + 2 H+ <=> 3,4-Dihydroxy-5-polyprenylbenzoate + 2 Oxidized [2Fe-2S] ferredoxin + H2O (R08770, EC 1.14.15.45). Catalysed by 4-hydroxy-3-polyprenylbenzoate 5-hydroxylase / 2-methoxy-6-polyprenylphenol 4-hydroxylase: coq6 (117266992).
Step 3: 3,4-Dihydroxy-5-polyprenylbenzoate => 3-Methoxy-4-hydroxy-5-polyprenylbenzoate. 3,4-Dihydroxy-5-polyprenylbenzoate + S-Adenosyl-L-methionine <=> 3-Methoxy-4-hydroxy-5-polyprenylbenzoate + S-Adenosyl-L-homocysteine (R08771, EC 2.1.1.114). Catalysed by polyprenyldihydroxybenzoate methyltransferase / 3-demethylubiquinol 3-O-methyltransferase: coq3 (117265536).
Step 4: 3-Methoxy-4-hydroxy-5-polyprenylbenzoate => 2-Polyprenyl-6-methoxyphenol. 3-Methoxy-4-hydroxy-5-polyprenylbenzoate <=> 2-Polyprenyl-6-methoxyphenol + CO2 (R08772, EC 4.1.1.130). Catalysed by 4-hydroxy-3-methoxy-5-polyprenylbenzoate decarboxylase: coq4 (117269358).
Step 5: 2-Polyprenyl-6-methoxyphenol => 2-Methoxy-6-all-trans-polyprenyl-1,4-benzoquinol. 2-Polyprenyl-6-methoxyphenol + 2 Reduced [2Fe-2S] ferredoxin + Oxygen + 2 H+ <=> 2-Methoxy-6-all-trans-polyprenyl-1,4-benzoquinol + 2 Oxidized [2Fe-2S] ferredoxin + H2O (R13426, EC 1.14.15.46). Catalysed by 4-hydroxy-3-polyprenylbenzoate 5-hydroxylase / 2-methoxy-6-polyprenylphenol 4-hydroxylase: coq6.
Step 6: 2-Methoxy-6-all-trans-polyprenyl-1,4-benzoquinol => 5-Methoxy-2-methyl-3-(all-trans-polyprenyl)benzene-1,4-diol. S-Adenosyl-L-methionine + 2-Methoxy-6-all-trans-polyprenyl-1,4-benzoquinol <=> S-Adenosyl-L-homocysteine + 5-Methoxy-2-methyl-3-(all-trans-polyprenyl)benzene-1,4-diol (R09737, EC 2.1.1.201). Catalysed by 2-methoxy-6-polyprenyl-1,4-benzoquinol methylase: coq5 (117252649).
Step 7: 5-Methoxy-2-methyl-3-(all-trans-polyprenyl)benzene-1,4-diol => 2-Polyprenyl-3-methyl-6-methoxy-1,4-benzoquinone. Reaction R13456. No gene is listed for this step.
Step 8: 2-Polyprenyl-3-methyl-6-methoxy-1,4-benzoquinone => 2-Polyprenyl-3-methyl-5-hydroxy-6-methoxy-1,4-benzoquinone. 2-Polyprenyl-3-methyl-6-methoxy-1,4-benzoquinone + NADH + Oxygen <=> 2-Polyprenyl-3-methyl-5-hydroxy-6-methoxy-1,4-benzoquinone + NAD+ + H2O (R13408, EC 1.14.13.253). Catalysed by 3-demethoxyubiquinone 3-hydroxylase (NADH): coq7 (117254655).
Step 9: 2-Polyprenyl-3-methyl-5-hydroxy-6-methoxy-1,4-benzoquinone => Ubiquinone. 2-Polyprenyl-3-methyl-5-hydroxy-6-methoxy-1,4-benzoquinone + S-Adenosyl-L-methionine <=> Ubiquinone + S-Adenosyl-L-homocysteine (R08781, EC 2.1.1.64). Catalysed by polyprenyldihydroxybenzoate methyltransferase / 3-demethylubiquinol 3-O-methyltransferase: coq3.

## Adenine ribonucleotide biosynthesis, IMP => ADP,ATP (module M00049, complete in this genome)
Step 1: IMP => N6-(1,2-Dicarboxyethyl)-AMP. GTP + IMP + L-Aspartate <=> GDP + Orthophosphate + N6-(1,2-Dicarboxyethyl)-AMP (R01135, EC 6.3.4.4). Catalysed by adenylosuccinate synthase: adss2l (117247125), adss2 (117248345), adss1 (117266923).
Step 2: N6-(1,2-Dicarboxyethyl)-AMP => AMP. N6-(1,2-Dicarboxyethyl)-AMP <=> Fumarate + AMP (R01083, EC 4.3.2.2). Catalysed by adenylosuccinate lyase: adsl (117267827).
Step 3: AMP => ADP. ATP + AMP <=> 2 ADP (R00127, EC 2.7.4.3). Catalysed by adenylate kinase: ak8 (117253039), ak4 (117253935), ak2 (117263832), ak7b (117266910), ak1 (117269745), 117270613, ak5 (117272321); adenylate kinase: ak6 (117252247); adenylate/nucleoside-diphosphate kinase: ak9 (117270550). Alternatively: Nucleoside triphosphate + AMP <=> NDP + ADP (R00333, EC 2.7.4.10). Catalysed by nucleoside-triphosphate--adenylate kinase: ak3 (117269735).
Step 4: ADP => ATP. ATP + NDP <=> ADP + Nucleoside triphosphate (R00331, EC 2.7.4.6). Catalysed by nucleoside-diphosphate kinase: 117247550, nme7 (117254337), nme3 (117267715), nme4 (117267764), 117269096, nme6 (117270302); adenylate/nucleoside-diphosphate kinase: ak9.

## Pyrimidine ribonucleotide biosynthesis, UMP => UDP/UTP,CDP/CTP (module M00052, complete in this genome)
Step 1: UMP <=> UDP. ATP + UMP <=> ADP + UDP (R00158, EC 2.7.4.14). Catalysed by UMP-CMP kinase: cmpk1 (117272163); UMP-CMP kinase 2, mitochondrial: cmpk2 (117266868).
Step 2: UDP <=> UTP. ATP + UDP <=> ADP + UTP (R00156, EC 2.7.4.6). Catalysed by nucleoside-diphosphate kinase: 117247550, nme7, nme3, nme4, 117269096, nme6; adenylate/nucleoside-diphosphate kinase: ak9.
Step 3: UTP => CTP. ATP + UTP + Ammonia <=> ADP + Orthophosphate + CTP (R00571, EC 6.3.4.2). Catalysed by CTP synthase: ctps1a (117264084), 117266234. Alternatively: ATP + UTP + L-Glutamine + H2O <=> ADP + Orthophosphate + CTP + L-Glutamate (R00573, EC 6.3.4.2). Catalysed by CTP synthase: ctps1a, 117266234.
Step 4: CTP <=> CDP. ATP + CDP <=> ADP + CTP (R00570, EC 2.7.4.6). Catalysed by nucleoside-diphosphate kinase: 117247550, nme7, nme3, nme4, 117269096, nme6; adenylate/nucleoside-diphosphate kinase: ak9.

## C1-unit interconversion, eukaryotes (module M00141, complete in this genome)
Step 1: Tetrahydrofolate => 5,10-Methylenetetrahydrofolate. 5,10-Methylenetetrahydrofolate + Glycine + H2O <=> Tetrahydrofolate + L-Serine (R00945, EC 2.1.2.1). Catalysed by glycine hydroxymethyltransferase: shmt2 (117256952), 117258581, shmt1 (117267917), shmt1 (117267919).
Step 2: 5,10-Methylenetetrahydrofolate <=> 5,10-Methenyltetrahydrofolate. 5,10-Methylenetetrahydrofolate + NADP+ <=> 5,10-Methenyltetrahydrofolate + NADPH (R01220, EC 1.5.1.5). Catalysed by methylenetetrahydrofolate dehydrogenase (NADP+) / methenyltetrahydrofolate cyclohydrolase / formyltetrahydrofolate synthetase: mthfd1b (117267507). Alternatively: 5,10-Methylenetetrahydrofolate + NAD+ <=> 5,10-Methenyltetrahydrofolate + NADH (R01218, EC 1.5.1.15). Catalysed by methylenetetrahydrofolate dehydrogenase(NAD+) / 5,10-methenyltetrahydrofolate cyclohydrolase: mthfd2l (117252090), mthfd2 (117252403).
Step 3: 5,10-Methenyltetrahydrofolate <=> 10-Formyltetrahydrofolate. 5,10-Methenyltetrahydrofolate + H2O <=> 10-Formyltetrahydrofolate + H+ (R01655, EC 3.5.4.9). Catalysed by methylenetetrahydrofolate dehydrogenase (NADP+) / methenyltetrahydrofolate cyclohydrolase / formyltetrahydrofolate synthetase: mthfd1b; methylenetetrahydrofolate dehydrogenase(NAD+) / 5,10-methenyltetrahydrofolate cyclohydrolase: mthfd2l, mthfd2.
Step 4: 10-Formyltetrahydrofolate => Tetrahydrofolate. Tetrahydrofolate + Formate + ATP <=> ADP + Orthophosphate + 10-Formyltetrahydrofolate (R00943, EC 6.3.4.3). Catalysed by methylenetetrahydrofolate dehydrogenase (NADP+) / methenyltetrahydrofolate cyclohydrolase / formyltetrahydrofolate synthetase: mthfd1b; monofunctional C1-tetrahydrofolate synthase, mitochondrial: mthfd1l (117270383).

## Coenzyme A biosynthesis, pantothenate => CoA (module M00120, complete in this genome)
Step 1: Pantothenate => D-4'-Phosphopantothenate. ATP + Pantothenate <=> ADP + D-4'-Phosphopantothenate (R03018, EC 2.7.1.33). Catalysed by type II pantothenate kinase: pank1a (117248140), pank2 (117267046).
Step 2: D-4'-Phosphopantothenate => (R)-4'-Phosphopantothenoyl-L-cysteine. ATP + D-4'-Phosphopantothenate + L-Cysteine <=> AMP + Diphosphate + (R)-4'-Phosphopantothenoyl-L-cysteine (R04230, EC 6.3.2.51). Catalysed by phosphopantothenate---cysteine ligase (ATP): ppcs (117257560).
Step 3: (R)-4'-Phosphopantothenoyl-L-cysteine => Pantetheine 4'-phosphate. (R)-4'-Phosphopantothenoyl-L-cysteine <=> Pantetheine 4'-phosphate + CO2 (R03269, EC 4.1.1.36). Catalysed by phosphopantothenoylcysteine decarboxylase: ppcdc (117262277), 117262288.
Step 4: Pantetheine 4'-phosphate => Dephospho-CoA. ATP + Pantetheine 4'-phosphate <=> Diphosphate + Dephospho-CoA (R03035, EC 2.7.7.3). Catalysed by phosphopantetheine adenylyltransferase / dephospho-CoA kinase: coasy (117246629).
Step 5: Dephospho-CoA => CoA. ATP + Dephospho-CoA <=> ADP + CoA (R00130, EC 2.7.1.24). Catalysed by dephospho-CoA kinase: dcakd (117247372); phosphopantetheine adenylyltransferase / dephospho-CoA kinase: coasy.

## Molybdenum cofactor biosynthesis, GTP => molybdenum cofactor (module M00880, complete in this genome)
Step 1: GTP => (8S)-3',8-Cyclo-7,8-dihydroguanosine 5'-triphosphate. GTP + S-Adenosyl-L-methionine + Reduced acceptor <=> (8S)-3',8-Cyclo-7,8-dihydroguanosine 5'-triphosphate + 5'-Deoxyadenosine + L-Methionine + Acceptor (R09394, EC 4.1.99.22). Catalysed by GTP 3',8-cyclase / cyclic pyranopterin monophosphate synthase: 117250974.
Step 2: (8S)-3',8-Cyclo-7,8-dihydroguanosine 5'-triphosphate => Precursor Z. (8S)-3',8-Cyclo-7,8-dihydroguanosine 5'-triphosphate + H2O <=> Precursor Z + Diphosphate (R11372, EC 4.6.1.17). Catalysed by GTP 3',8-cyclase / cyclic pyranopterin monophosphate synthase: 117250974.
Step 3: Precursor Z => Molybdopterin. Precursor Z + 2 Thiocarboxy-[sulfur-carrier protein] <=> Molybdopterin + 2 Sulfur-carrier protein (R09395, EC 2.8.1.12). Catalysed by molybdopterin synthase catalytic subunit: mocs2 (117269987).
Step 4: Molybdopterin => Adenylated molybdopterin. ATP + Molybdopterin <=> Diphosphate + Adenylated molybdopterin (R09726, EC 2.7.7.75). Catalysed by gephyrin: gphna (117267005), gphnb (117270658).
Step 5: Adenylated molybdopterin => Molybdoenzyme molybdenum cofactor. Adenylated molybdopterin + Molybdate <=> Molybdoenzyme molybdenum cofactor + AMP + H2O (R09735, EC 2.10.1.1). Catalysed by gephyrin: gphna, gphnb.

## Lipoic acid biosynthesis, animals and bacteria, octanoyl-ACP => dihydrolipoyl-H => dihydrolipoyl-E2 (module M00883, complete in this genome)
Step 1: Octanoyl-[acp] => [Glycine cleavage system H]-N6-octanoyl-L-lysine. Octanoyl-[acp] + Glycine cleavage system H <=> [Glycine cleavage system H]-N6-octanoyl-L-lysine + Acyl-carrier protein (R12428, EC 2.3.1.181). Catalysed by lipoyl(octanoyl) transferase 2: lipt2 (117259750).
Step 2: [Glycine cleavage system H]-N6-octanoyl-L-lysine => Dihydrolipoylprotein. [Glycine cleavage system H]-N6-octanoyl-L-lysine + [Fe-S] cluster scaffold protein carrying a [4Fe-4S]2+ cluster + 2 S-Adenosyl-L-methionine + 2 Reduced [2Fe-2S] ferredoxin + 8 H+ <=> Dihydrolipoylprotein + [Fe-S] cluster scaffold protein + 2 Hydrogen sulfide + 4 Fe2+ + 2 L-Methionine + 2 5'-Deoxyadenosine + 2 Oxidized [2Fe-2S] ferredoxin (R12424, EC 2.8.1.8). Catalysed by lipoyl synthase: lias (117255530).
Step 3: Dihydrolipoylprotein => Enzyme N6-(dihydrolipoyl)lysine. Dihydrolipoylprotein + Lipoyl-carrier protein E2 <=> Glycine cleavage system H + Enzyme N6-(dihydrolipoyl)lysine (R12432, EC 2.3.1.204). Catalysed by lipoyltransferase 1: lipt1 (117249975).

## Glutathione biosynthesis, glutamate => glutathione (module M00118, complete in this genome)
Step 1: L-Glutamate => gamma-L-Glutamyl-L-cysteine. ATP + L-Glutamate + L-Cysteine <=> ADP + Orthophosphate + gamma-L-Glutamyl-L-cysteine (R00894, EC 6.3.2.2). Catalysed by glutamate---cysteine ligase catalytic subunit: gclc (117248483); glutamate---cysteine ligase regulatory subunit: gclm (117253909).
Step 2: gamma-L-Glutamyl-L-cysteine => Glutathione. ATP + gamma-L-Glutamyl-L-cysteine + Glycine <=> ADP + Orthophosphate + Glutathione (R00497, EC 6.3.2.3). Catalysed by glutathione synthase: 117257845, 117258748.

## Heme biosynthesis, plants and bacteria, glutamate => heme (module M00121, partly present)
Step 1: L-Glutamate => L-Glutamyl-tRNA(Glu). tRNA(Glu) + L-Glutamate + ATP <=> L-Glutamyl-tRNA(Glu) + Diphosphate + AMP (R05578, EC 6.1.1.17). Catalysed by glutamyl-tRNA synthetase: ears2 (117254905); bifunctional glutamyl/prolyl-tRNA synthetase: eprs1 (117253620).
Step 2: L-Glutamyl-tRNA(Glu) => (S)-4-Amino-5-oxopentanoate. Reaction R04109. No gene is listed for this step.
Step 3: (S)-4-Amino-5-oxopentanoate => 5-Aminolevulinate. Reaction R02272. No gene is listed for this step.
Step 4: 5-Aminolevulinate => Porphobilinogen. 2 5-Aminolevulinate <=> Porphobilinogen + 2 H2O (R00036, EC 4.2.1.24). Catalysed by porphobilinogen synthase: alad (117269385).
Step 5: Porphobilinogen => Hydroxymethylbilane. 4 Porphobilinogen + H2O <=> Hydroxymethylbilane + 4 Ammonia (R00084, EC 2.5.1.61). Catalysed by hydroxymethylbilane synthase: 117260042.
Step 6: Hydroxymethylbilane => Uroporphyrinogen III. Reaction R03165. No gene is listed for this step.
Step 7: Uroporphyrinogen III => Coproporphyrinogen III. Uroporphyrinogen III <=> Coproporphyrinogen III + 4 CO2 (R03197, EC 4.1.1.37). Catalysed by uroporphyrinogen decarboxylase: urod (117271449).
Step 8: Coproporphyrinogen III => Protoporphyrinogen IX. Coproporphyrinogen III + Oxygen <=> Protoporphyrinogen IX + 2 CO2 + 2 H2O (R03220, EC 1.3.3.3). Catalysed by coproporphyrinogen III oxidase: cpox (117253405).
Step 9: Protoporphyrinogen IX => Protoporphyrin. Protoporphyrinogen IX + 3 Oxygen <=> Protoporphyrin + 3 Hydrogen peroxide (R03222, EC 1.3.3.4). Catalysed by protoporphyrinogen/coproporphyrinogen III oxidase: ppox (117264680).
Step 10: Protoporphyrin => Heme. Protoporphyrin + Fe2+ <=> Heme + 2 H+ (R00310, EC 4.98.1.1). Catalysed by protoporphyrin/coproporphyrin ferrochelatase: fech (117269217).

## Ascorbate biosynthesis, animals, glucose-1P => ascorbate (module M00129, partly present)
Step 1: D-Glucose 1-phosphate => UDP-glucose. UTP + D-Glucose 1-phosphate <=> Diphosphate + UDP-glucose (R00289, EC 2.7.7.9). Catalysed by UTP--glucose-1-phosphate uridylyltransferase: ugp2b (117248726), 117255460.
Step 2: UDP-glucose => UDP-glucuronate. UDP-glucose + H2O + 2 NAD+ <=> UDP-glucuronate + 2 NADH + 2 H+ (R00286, EC 1.1.1.22). Catalysed by UDPglucose 6-dehydrogenase: ugdh (117255529).
Step 3: UDP-glucuronate => beta-D-Glucuronoside. UDP-glucuronate + ROH <=> UDP + beta-D-Glucuronoside (R01383, EC 2.4.1.17). Catalysed by glucuronosyltransferase: 117247375, 117249239, 117251829, 117251992, 117252422, 117252423, 117252424, 117252425, 117252719, 117252720, 117253768, 117253776, 117262815, ugt5d1 (117264091), 117267118, 117269264, 117269988, 117271876, ugt5g1 (117272647).
Step 4: beta-D-Glucuronoside => D-Glucuronate. H2O + beta-D-Glucuronoside <=> D-Glucuronate + Alcohol (R01478, EC 3.2.1.31). Catalysed by beta-glucuronidase: gusb (117246523).
Step 5: D-Glucuronate => L-Gulonate. L-Gulonate + NADP+ <=> D-Glucuronate + NADPH + H+ (R01481, EC 1.1.1.2). Catalysed by alcohol dehydrogenase (NADP+): akr1a1a (117252414), akr1a1b (117253486).
Step 6: L-Gulonate => L-Gulono-1,4-lactone. L-Gulono-1,4-lactone + H2O <=> L-Gulonate (R02933, EC 3.1.1.17). Catalysed by gluconolactonase: rgn (117249981).
Step 7: L-Gulono-1,4-lactone => Ascorbate. Reaction R03184 then R00647 or R10053. No gene is listed for this step.

## De novo pyrimidine biosynthesis, glutamine (+ PRPP) => UMP (module M00051, partly present)
Step 1: L-Glutamine => Carbamoyl phosphate. 2 ATP + L-Glutamine + HCO3- + H2O <=> 2 ADP + Orthophosphate + L-Glutamate + Carbamoyl phosphate (R00575, EC 6.3.5.5). Catalysed by carbamoyl-phosphate synthase / aspartate carbamoyltransferase / dihydroorotase: cad (117270809).
Step 2: Carbamoyl phosphate => N-Carbamoyl-L-aspartate. Carbamoyl phosphate + L-Aspartate <=> Orthophosphate + N-Carbamoyl-L-aspartate (R01397, EC 2.1.3.2). Catalysed by carbamoyl-phosphate synthase / aspartate carbamoyltransferase / dihydroorotase: cad.
Step 3: N-Carbamoyl-L-aspartate => (S)-Dihydroorotate. (S)-Dihydroorotate + H2O <=> N-Carbamoyl-L-aspartate (R01993, EC 3.5.2.3). Catalysed by carbamoyl-phosphate synthase / aspartate carbamoyltransferase / dihydroorotase: cad.
Step 4: (S)-Dihydroorotate => Orotate. (S)-Dihydroorotate + Quinone <=> Orotate + Hydroquinone (R01868, EC 1.3.5.2). Catalysed by dihydroorotate dehydrogenase: dhodh (117259800).
Step 5: Orotate + 5-Phospho-alpha-D-ribose 1-diphosphate => Orotidine 5'-phosphate. Orotidine 5'-phosphate + Diphosphate <=> Orotate + 5-Phospho-alpha-D-ribose 1-diphosphate (R01870, EC 2.4.2.10). Catalysed by uridine monophosphate synthetase: umps (117251779).
Step 6: Orotidine 5'-phosphate => UMP. Orotidine 5'-phosphate <=> UMP + CO2 (R00965, EC 4.1.1.23). Catalysed by uridine monophosphate synthetase: umps.

## NAD biosynthesis, aspartate => quinolinate => NAD (module M00115, partly present)
Step 1: L-Aspartate => Iminoaspartate. L-Aspartate + NAD+ <=> Iminoaspartate + NADH + H+ (R07410, EC 1.4.1.21). Catalysed by aspartate dehydrogenase: aspdh (117268780). Alternatively: L-Aspartate + NADP+ <=> Iminoaspartate + NADPH + H+ (R07407, EC 1.4.1.21). Catalysed by aspartate dehydrogenase: aspdh.
Step 2: Iminoaspartate => Quinolinate. Reaction R04292. No gene is listed for this step.
Step 3: Quinolinate => Nicotinate D-ribonucleotide. Reaction R03348 (117255008), as in step 7 of module M00912.
Step 4: Nicotinate D-ribonucleotide => Deamino-NAD+. Reaction R03005 (nmnat1, nmnat2, nmnat3), as in step 8 of module M00912.
Step 5: Deamino-NAD+ => NAD+. Reaction R00257 (nadsyn1), as in step 9 of module M00912.

## Heme biosynthesis, bacteria, glutamyl-tRNA => coproporphyrin III => heme (module M00926, partly present)
Step 1: L-Glutamyl-tRNA(Glu) => (S)-4-Amino-5-oxopentanoate. Reaction R04109. No gene is listed for this step.
Step 2: (S)-4-Amino-5-oxopentanoate => 5-Aminolevulinate. Reaction R02272. No gene is listed for this step.
Step 3: 5-Aminolevulinate => Porphobilinogen. Reaction R00036 (alad), as in step 4 of module M00121.
Step 4: Porphobilinogen => Hydroxymethylbilane. Reaction R00084 (117260042), as in step 5 of module M00121.
Step 5: Hydroxymethylbilane => Uroporphyrinogen III. Reaction R03165. No gene is listed for this step.
Step 6: Uroporphyrinogen III => Coproporphyrinogen III. Reaction R03197 (urod), as in step 7 of module M00121.
Step 7: Coproporphyrinogen III => Coproporphyrin III. Coproporphyrinogen III + 3 Oxygen <=> Coproporphyrin III + 3 Hydrogen peroxide (R04178, EC 1.3.3.15). Catalysed by protoporphyrinogen/coproporphyrinogen III oxidase: ppox.
Step 8: Coproporphyrin III => Fe-coproporphyrin III. Fe-coproporphyrin III + 2 H+ <=> Coproporphyrin III + Fe2+ (R11329, EC 4.99.1.9). Catalysed by protoporphyrin/coproporphyrin ferrochelatase: fech.
Step 9: Fe-coproporphyrin III => Heme. Reaction R11522. No gene is listed for this step.

## Lipoic acid biosynthesis, plants and bacteria, octanoyl-ACP => dihydrolipoyl-E2/H (module M00881, partly present)
Step 1: Octanoyl-[acp] => [Lipoyl-carrier protein E2]-N6-octanoyl-L-lysine. Octanoyl-[acp] + Lipoyl-carrier protein E2 <=> [Lipoyl-carrier protein E2]-N6-octanoyl-L-lysine + Acyl-carrier protein (R12427, EC 2.3.1.181). Catalysed by lipoyltransferase 1: lipt1.
Step 2: [Lipoyl-carrier protein E2]-N6-octanoyl-L-lysine => Enzyme N6-(dihydrolipoyl)lysine. [Lipoyl-carrier protein E2]-N6-octanoyl-L-lysine + [Fe-S] cluster scaffold protein carrying a [4Fe-4S]2+ cluster + 2 S-Adenosyl-L-methionine + 2 Reduced [2Fe-2S] ferredoxin + 8 H+ <=> Enzyme N6-(dihydrolipoyl)lysine + [Fe-S] cluster scaffold protein + 2 Hydrogen sulfide + 4 Fe2+ + 2 L-Methionine + 2 5'-Deoxyadenosine + 2 Oxidized [2Fe-2S] ferredoxin (R12423, EC 2.8.1.8). Catalysed by lipoyl synthase: lias.
Step 3: From the substrate of step 1: Octanoyl-[acp] => [Glycine cleavage system H]-N6-octanoyl-L-lysine. Reaction R12428 (lipt2), as in step 1 of module M00883.
Step 4: [Glycine cleavage system H]-N6-octanoyl-L-lysine => Dihydrolipoylprotein. Reaction R12424 (lias), as in step 2 of module M00883.

## Further reactions
Malonyl-[acp] methyl ester => 3-Ketoglutaryl-[acp] methyl ester. Malonyl-[acp] methyl ester + Malonyl-[acyl-carrier protein] <=> 3-Ketoglutaryl-[acp] methyl ester + CO2 + Acyl-carrier protein (R10115, EC 2.3.1.179). Catalysed by 3-oxoacyl-[acyl-carrier-protein] synthase II: oxsm (117263330).
Glutaryl-[acp] methyl ester => 3-Ketopimeloyl-[acp] methyl ester. Glutaryl-[acp] methyl ester + Malonyl-[acyl-carrier protein] <=> 3-Ketopimeloyl-[acp] methyl ester + CO2 + Acyl-carrier protein (R10119, EC 2.3.1.179). Catalysed by 3-oxoacyl-[acyl-carrier-protein] synthase II: oxsm.
Riboflavin => FMN. ATP + Riboflavin <=> ADP + FMN (R00549, EC 2.7.1.26). Catalysed by riboflavin kinase: rfk (117253160).
FMN => FAD. ATP + FMN <=> Diphosphate + FAD (R00161, EC 2.7.7.2). Catalysed by FAD synthetase: flad1 (117266490).
5-Methoxy-2-methyl-3-(all-trans-polyprenyl)benzene-1,4-diol => 3-Demethylubiquinol. 5-Methoxy-2-methyl-3-(all-trans-polyprenyl)benzene-1,4-diol + Reduced acceptor + Oxygen <=> 3-Demethylubiquinol + Acceptor + H2O (R12067, EC 1.14.99.60). Catalysed by 3-demethoxyubiquinol 3-hydroxylase: coq7.
Cob(II)yrinate a,c diamide => Adenosyl cobyrinate a,c diamide. 2 ATP + 2 Cob(II)yrinate a,c diamide + [Reduced NADPH---hemoprotein reductase] <=> 2 Triphosphate + 2 Adenosyl cobyrinate a,c diamide + [Oxidized NADPH---hemoprotein reductase] (R12184, EC 2.5.1.17). Catalysed by cob(I)alamin adenosyltransferase: mmab (117252521).
D-Fructose 6-phosphate => D-Mannose 6-phosphate. D-Mannose 6-phosphate <=> D-Fructose 6-phosphate (R00772, EC 5.3.1.8). Catalysed by mannose-6-phosphate isomerase: mpi (117262583).
D-Mannose 6-phosphate <=> D-Mannose 1-phosphate (R01818, EC 5.4.2.8). Catalysed by phosphomannomutase: pmm2 (117255196), pmm1 (117267830).
D-Mannose 1-phosphate => GDP-mannose. GTP + D-Mannose 1-phosphate <=> Diphosphate + GDP-mannose (R00885, EC 2.7.7.13). Catalysed by mannose-1-phosphate guanylyltransferase: gmppaa (117251722), gmppb (117257408).
Glycine => 5-Aminolevulinate. Succinyl-CoA + Glycine <=> 5-Aminolevulinate + CoA + CO2 (R00830, EC 2.3.1.37). Catalysed by 5-aminolevulinate synthase: alas1 (117257405), 117257833, 117258766.
Dihydropteroate => Dihydrofolate. ATP + Dihydropteroate + L-Glutamate <=> ADP + Orthophosphate + Dihydrofolate (R02237, EC 6.3.2.17). Catalysed by folylpolyglutamate synthase: fpgs (117270052).
Dihydrofolate <=> Tetrahydrofolate. Tetrahydrofolate + NAD+ <=> Dihydrofolate + NADH + H+ (R00936, EC 1.5.1.3). Catalysed by dihydrofolate reductase: dhfr (117252858), 117253622.
Dihydrofolate <=> Tetrahydrofolate. Tetrahydrofolate + NADP+ <=> Dihydrofolate + NADPH + H+ (R00939, EC 1.5.1.3). Catalysed by dihydrofolate reductase: dhfr, 117253622.
2-Oxo-3-hydroxy-4-phosphobutanoate <=> O-Phospho-4-hydroxy-L-threonine. O-Phospho-4-hydroxy-L-threonine + 2-Oxoglutarate <=> 2-Oxo-3-hydroxy-4-phosphobutanoate + L-Glutamate (R05085, EC 2.6.1.52). Catalysed by phosphoserine aminotransferase: psat1 (117252251).
Pyridoxine phosphate => Pyridoxal phosphate. Pyridoxine phosphate + Oxygen <=> Hydrogen peroxide + Pyridoxal phosphate (R00278, EC 1.4.3.5). Catalysed by pyridoxamine 5'-phosphate oxidase: pnpo (117247604).
Thiamin monophosphate => Thiamine. Thiamin monophosphate + H2O <=> Thiamine + Orthophosphate (R02135, EC 3.1.3.1). Catalysed by alkaline phosphatase: alpi.2 (117253511), alpi.1 (117253617), alpl (117257527), alp3 (117259470).
Thiamine => Thiamin diphosphate. ATP + Thiamine <=> AMP + Thiamin diphosphate (R00619, EC 2.7.6.2). Catalysed by thiamine pyrophosphokinase: tpk1 (117264562).
L-Valine <=> 3-Methyl-2-oxobutanoic acid. L-Valine + 2-Oxoglutarate <=> 3-Methyl-2-oxobutanoic acid + L-Glutamate (R01214, EC 2.6.1.42). Catalysed by branched-chain amino acid aminotransferase: bcat1 (117248932), bcat2 (117267821).
3-Aminopropanal => beta-Alanine. 3-Aminopropanal + NAD+ + H2O <=> beta-Alanine + NADH + H+ (R00904, EC 1.2.1.3). Catalysed by aldehyde dehydrogenase (NAD+): aldh3a2b (117245694), aldh3a2a (117259075), 117260182, 117264679, aldh16a1 (117268638).
7,8-Dihydroneopterin 3'-triphosphate => 7,8-Dihydroneopterin. 7,8-Dihydroneopterin 3'-triphosphate + 3 H2O <=> 7,8-Dihydroneopterin + 3 Orthophosphate (R04620, EC 3.1.3.1). Catalysed by alkaline phosphatase: alpi.2, alpi.1, alpl, alp3.
Phylloquinol => Vitamin K1 epoxide. Gla protein + Vitamin K1 epoxide + H2O <=> Gla protein precursor + Phylloquinol + CO2 + Oxygen (R05144, EC 4.1.1.90). Catalysed by vitamin K-dependent gamma-carboxylase: ggcx (117269650).
Vitamin K1 epoxide => Phylloquinone. Phylloquinone + Oxidized dithiothreitol + H2O <=> Vitamin K1 epoxide + Dithiothreitol (R03511, EC 1.17.4.4). Catalysed by vitamin-K-epoxide reductase (warfarin-sensitive): vkorc1 (117246706), vkorc1l1 (117267407).
Phylloquinone => Phylloquinol. Phylloquinone + NADH + H+ <=> Phylloquinol + NAD+ (R03816, EC 1.6.5.2). Catalysed by NAD(P)H dehydrogenase (quinone): 117251609, nqo1 (117251688).
Heme => Heme O. Heme + H2O + trans,trans-Farnesyl diphosphate <=> Heme O + Diphosphate (R07411, EC 2.5.1.141). Catalysed by heme o synthase: cox10 (117247243).
Heme O => Heme A. Heme O + H2O + 2 Acceptor <=> Heme A + 2 Reduced acceptor (R07412, EC 1.17.99.9). Catalysed by heme a synthase: cox15 (117248071).
GTP => 7,8-Dihydroneopterin 3'-triphosphate. GTP + H2O <=> 7,8-Dihydroneopterin 3'-triphosphate + Formate (R00424, EC 3.5.4.16). Catalysed by GTP cyclohydrolase IA: gch2 (117247428), gch1 (117260881).
7,8-Dihydroneopterin 3'-triphosphate => 6-Pyruvoyltetrahydropterin. 7,8-Dihydroneopterin 3'-triphosphate <=> 6-Pyruvoyltetrahydropterin + Triphosphate (R04286, EC 4.2.3.12). Catalysed by 6-pyruvoyltetrahydropterin/6-carboxytetrahydropterin synthase: pts (117247153).
6-Pyruvoyltetrahydropterin => Tetrahydrobiopterin. Tetrahydrobiopterin + 2 NADP+ <=> 6-Pyruvoyltetrahydropterin + 2 NADPH + 2 H+ (R08208, EC 1.1.1.153). Catalysed by sepiapterin reductase: spra (117269271).
Menaquinol => 2,3-Epoxymenaquinone. 2,3-Epoxymenaquinone + Gla protein + H2O <=> Menaquinol + Gla protein precursor + CO2 + Oxygen (R09991, EC 4.1.1.90). Catalysed by vitamin K-dependent gamma-carboxylase: ggcx.
2,3-Epoxymenaquinone => Menaquinone. 2,3-Epoxymenaquinone + Dithiothreitol <=> Menaquinone + Oxidized dithiothreitol + H2O (R09992, EC 1.17.4.4). Catalysed by vitamin-K-epoxide reductase (warfarin-sensitive): vkorc1, vkorc1l1.
Menaquinone => Menaquinol. Menaquinone + H+ + NADH <=> Menaquinol + NAD+ (R02964, EC 1.6.5.2). Catalysed by NAD(P)H dehydrogenase (quinone): 117251609, nqo1.
NAD+ => NADP+. ATP + NAD+ <=> ADP + NADP+ (R00104, EC 2.7.1.23). Catalysed by NAD+ kinase: nadka (117258462), nadk2 (117269598), nadkb (117272552).
Dihydrofolate <=> Folate. Dihydrofolate + NAD+ <=> Folate + NADH + H+ (R02235, EC 1.5.1.3). Catalysed by dihydrofolate reductase: dhfr, 117253622.
Folate => Tetrahydrofolate. Tetrahydrofolate + 2 NAD+ <=> Folate + 2 NADH + 2 H+ (R00937, EC 1.5.1.3). Catalysed by dihydrofolate reductase: dhfr, 117253622.
Tetrahydrofolate <=> THF-L-glutamate. ATP + Tetrahydrofolate + L-Glutamate <=> ADP + Orthophosphate + THF-L-glutamate (R00942, EC 6.3.2.17). Catalysed by folylpolyglutamate synthase: fpgs.
Folate => Tetrahydrofolate. Tetrahydrofolate + 2 NADP+ <=> Folate + 2 NADPH + 2 H+ (R00940, EC 1.5.1.3). Catalysed by dihydrofolate reductase: dhfr, 117253622.
Dihydrofolate <=> Folate. Dihydrofolate + NADP+ <=> Folate + NADPH + H+ (R02236, EC 1.5.1.3). Catalysed by dihydrofolate reductase: dhfr, 117253622.
Enzyme N6-(dihydrolipoyl)lysine <=> Enzyme N6-(lipoyl)lysine. Enzyme N6-(dihydrolipoyl)lysine + NAD+ <=> Enzyme N6-(lipoyl)lysine + NADH + H+ (R07618, EC 1.8.1.4). Catalysed by dihydrolipoyl dehydrogenase: dld (117261993).
beta-Carotene => Retinal. beta-Carotene + Oxygen <=> 2 Retinal (R00032, EC 1.13.11.63). Catalysed by beta-carotene 15,15'-dioxygenase: bco1l (117249967), bco1 (117264319).
Pyridoxal <=> Pyridoxal phosphate. Pyridoxal phosphate + H2O <=> Pyridoxal + Orthophosphate (R00173, EC 3.1.3.74). Catalysed by pyridoxal phosphatase: pdxp (117252978); pyridoxal phosphate phosphatase PHOSPHO2: phospho2 (117269183).
L-Methionine => S-Adenosyl-L-methionine. Orthophosphate + Diphosphate + S-Adenosyl-L-methionine <=> ATP + L-Methionine + H2O (R00177, EC 2.5.1.6). Catalysed by S-adenosylmethionine synthetase: mat2b (117246642), 117247348, mat1a (117248753), mat2ab (117252695), mat2al (117269304), mat2aa (117270174).
Nicotinate => Nicotinate D-ribonucleotide. Nicotinate D-ribonucleotide + Diphosphate + ADP + Orthophosphate <=> Nicotinate + 5-Phospho-alpha-D-ribose 1-diphosphate + ATP + H2O + H+ (R01724, EC 6.3.4.21). Catalysed by nicotinate phosphoribosyltransferase: naprt (117253480).
Cob(I)alamin => Cobamide coenzyme. ATP + Cob(I)alamin <=> Triphosphate + Cobamide coenzyme (R01492, EC 2.5.1.17). Catalysed by cob(I)alamin adenosyltransferase: mmab.
Pyridoxine <=> Pyridoxine phosphate. Pyridoxine + Orthophosphate <=> Pyridoxine phosphate + H2O (R01911, EC 3.1.3.74). Catalysed by pyridoxal phosphatase: pdxp; pyridoxal phosphate phosphatase PHOSPHO2: phospho2.
Retinol <=> Retinal. Retinol + NAD+ <=> Retinal + NADH + H+ (R02124, EC 1.1.1.105). Catalysed by all-trans-retinol dehydrogenase (NAD+): 117272043.
3-(4-Hydroxyphenyl)pyruvate => Homogentisate. 3-(4-Hydroxyphenyl)pyruvate + Oxygen <=> Homogentisate + CO2 (R02521, EC 1.13.11.27). Catalysed by 4-hydroxyphenylpyruvate dioxygenase: hpda (117246217), hpdb (117251936).
L-Cysteine => [Enzyme]-S-sulfanylcysteine. [Enzyme]-cysteine + L-Cysteine <=> [Enzyme]-S-sulfanylcysteine + L-Alanine (R07460, EC 2.8.1.7). Catalysed by cysteine desulfurase: nfs1 (117257440).
Retinol <=> Retinal. Retinol + NADP+ <=> Retinal + NADPH + H+ (R08379, EC 1.1.1.300). Catalysed by short-chain dehydrogenase/reductase 3: dhrs3b (117256430); retinol dehydrogenase 12: si:ch211-107o10.3 (117259970), 117262711, rdh12l (117264433), zgc:112332 (117264561), si:dkey-73n8.3 (117264898), crdhl (117266286), rdh12 (117267571); retinol dehydrogenase 13: 117246682.
7,8-Dihydrobiopterin => Tetrahydrobiopterin. Tetrahydrobiopterin + NADP+ <=> 7,8-Dihydrobiopterin + NADPH + H+ (R11765, EC 1.5.1.3). Catalysed by dihydrofolate reductase: dhfr, 117253622.
THF-polyglutamate <=> THF-polyglutamate. ATP + THF-polyglutamate(n) + L-Glutamate <=> ADP + Orthophosphate + THF-polyglutamate(n+1) (R04241, EC 6.3.2.17). Catalysed by folylpolyglutamate synthase: fpgs.
THF-polyglutamate => Tetrahydrofolate. THF-polyglutamate + (n-1) H2O <=> Tetrahydrofolate + (n-1) L-Glutamate (R04242, EC 3.4.19.9). Catalysed by gamma-glutamyl hydrolase: 117256558.

## Modules complete in this genome
Ubiquinone biosynthesis, eukaryotes, 4-hydroxybenzoate + polyprenyl-PP => ubiquinone (M00128)
Adenine ribonucleotide biosynthesis, IMP => ADP,ATP (M00049)
Pyrimidine ribonucleotide biosynthesis, UMP => UDP/UTP,CDP/CTP (M00052)
C1-unit interconversion, eukaryotes (M00141)
Glutathione biosynthesis, glutamate => glutathione (M00118)
Coenzyme A biosynthesis, pantothenate => CoA (M00120)
Tetrahydrobiopterin biosynthesis, GTP => BH4 (M00842)
Lipoic acid biosynthesis, eukaryotes, octanoyl-ACP => dihydrolipoyl-H (M00882)
Lipoic acid biosynthesis, animals and bacteria, octanoyl-ACP => dihydrolipoyl-H => dihydrolipoyl-E2 (M00883)
Molybdenum cofactor biosynthesis, GTP => molybdenum cofactor (M00880)
NAD biosynthesis, tryptophan => quinolinate => NAD (M00912)
